Sulfur cycle - Acidilobus saccharovorans
KEGG pathway asc01320
Organism: Acidilobus saccharovorans (Prokaryotes > Archaea > Thermoproteota > Acidilobus)
The steps and any description are KEGG's general ones. This genome's genes are matched to them by orthology.
Only part of this genome's gene assignments is listed here.
Class: Pathway map

[Reactions]
Sulfate => Adenylyl sulfate. ATP + Sulfate <=> Diphosphate + Adenylyl sulfate (R00529, EC 2.7.7.4). Catalysed by sulfate adenylyltransferase: ASAC_0053.
Adenylyl sulfate => 3'-Phosphoadenylyl sulfate. ATP + Adenylyl sulfate <=> ADP + 3'-Phosphoadenylyl sulfate (R00509, EC 2.7.1.25). Catalysed by adenylylsulfate kinase: ASAC_0055.
Links Hydrogen sulfide and Sulfur. Hydrogen sulfide + NAD+ <=> Sulfur + NADH + H+ (R10419, EC 1.8.1.18). Catalysed by CoA-dependent NAD(P)H sulfur oxidoreductase: ASAC_1028, ASAC_1401.
Links Hydrogen sulfide and Sulfur. Hydrogen sulfide + NADP+ <=> Sulfur + NADPH + H+ (R10438, EC 1.8.1.18). Catalysed by CoA-dependent NAD(P)H sulfur oxidoreductase: ASAC_1028, ASAC_1401.

[Other genes on the map]
ASAC_0883: Aa3-type terminal oxidase [K16936; EC 1.8.5.2]
ASAC_0882: Terminal quinol oxidase, subunit, putative [K16937; EC 1.8.5.2]

[Modules complete in this genome]
Sulfur reduction, sulfur => sulfide (M00986)
